1261062.4 (emmamglass/bacterialvaginosis_interactions): Sphingolipid metabolism
Organism: Gardnerella pickettii JCP8017A
6 reactions and 3 genes.
The model file names no subsystems; reactions are grouped by the subsystem or pathway that their identifiers have in BiGG, VMH, KEGG or MetaCyc, so a group may be only a fragment of its pathway.
Identifiers like vir:X953_15095 are KEGG genes, often of other species, which seem to stand in for this genome's matching genes.

1. Sulfatide sulfohydrolase, EC 3.1.6.1, 3.1.6.8
   Sulfatide + H2O <-> Sulfate + H+ + Cerebroside  (cytosol)
   Genes: vir:X953_15095

2. Acylneuraminyl hydrolase, EC 3.2.1.18
   Cerebroside + 5-acetamido-3,5-dideoxy-D-glycero-beta-D-galacto-non-2-ulopyranosonate <-> GM4 + H2O  (cytosol)
   Genes: bbp:BBPR_1794 or gvh:HMPREF9231_0063

3. Sphinganine:NADP+ 3-oxidoreductase, EC 1.1.1.102
   Sphinganine + NADP <-> 3-Dehydrosphinganine + NADPH + H+  (cytosol)

4. 3-oxosphinganine synthetase, EC 2.3.1.50
   L-Serine + H+ + Palmitoyl-CoA <-> CoA + CO2 + 3-Dehydrosphinganine  (cytosol)

5. Sphinganine Kinase, EC 2.7.1.91
   ATP + Sphinganine <-> ADP + H+ + Sphinganine 1-phosphate  (cytosol)

6. Sphinganine-1-phosphate pamlmitaldehyde-lyase, EC 4.1.2.27
   Sphinganine 1-phosphate <-> Phosphoethanolamine + Hexadecanal  (cytosol)